Phenylalanine, tyrosine and tryptophan biosynthesis - Lacticaseibacillus paracasei W56
KEGG pathway lcw00400
Organism: Lacticaseibacillus paracasei W56 (Prokaryotes > Bacteria > Bacilli > Lacticaseibacillus)
The steps and any description are KEGG's general ones. This genome's genes are matched to them by orthology.
Class: Metabolism > Amino acid metabolism

Reactions
  Anthranilate <=> N-(5-Phospho-D-ribosyl)anthranilate. N-(5-Phospho-D-ribosyl)anthranilate + Diphosphate <=> Anthranilate + 5-Phospho-alpha-D-ribose 1-diphosphate (R01073, EC 2.4.2.18). Catalysed by anthranilate phosphoribosyltransferase: trpD (BN194_00800).
  1-(2-Carboxyphenylamino)-1-deoxy-D-ribulose 5-phosphate <=> Indoleglycerol phosphate. 1-(2-Carboxyphenylamino)-1-deoxy-D-ribulose 5-phosphate <=> Indoleglycerol phosphate + CO2 + H2O (R03508, EC 4.1.1.48). Catalysed by indole-3-glycerol phosphate synthase: trpC (BN194_00790).
  Indoleglycerol phosphate <=> L-Tryptophan. L-Serine + Indoleglycerol phosphate <=> L-Tryptophan + D-Glyceraldehyde 3-phosphate + H2O (R02722, EC 4.2.1.20). Catalysed by tryptophan synthase alpha chain: trpA (BN194_00770); tryptophan synthase beta chain: trpB (BN194_00780).
  Chorismate <=> Prephenate (R01715, EC 5.4.99.5). Catalysed by chorismate mutase: BN194_11840.
  Phenylpyruvate <=> L-Phenylalanine. L-Phenylalanine + 2-Oxoglutarate <=> Phenylpyruvate + L-Glutamate (R00694, EC 2.6.1.9). Catalysed by histidinol-phosphate aminotransferase: hisC (BN194_16220), hisC_2 (BN194_16310).
  3-(4-Hydroxyphenyl)pyruvate <=> L-Tyrosine. L-Tyrosine + 2-Oxoglutarate <=> 3-(4-Hydroxyphenyl)pyruvate + L-Glutamate (R00734, EC 2.6.1.9). Catalysed by histidinol-phosphate aminotransferase: hisC, hisC_2.
  Indoleglycerol phosphate <=> Indole. Indoleglycerol phosphate <=> Indole + D-Glyceraldehyde 3-phosphate (R02340, EC 4.2.1.20). Catalysed by tryptophan synthase alpha chain: trpA; tryptophan synthase beta chain: trpB.
  Indole => L-Tryptophan. L-Serine + Indole <=> L-Tryptophan + H2O (R00674, EC 4.2.1.20). Catalysed by tryptophan synthase alpha chain: trpA; tryptophan synthase beta chain: trpB.
